Pathway: Folate transport and metabolism - Micromonospora sp. L5
KEGG pathway mil04981
Organism: Micromonospora sp. L5 (Prokaryotes > Bacteria > Actinomycetota > Micromonospora)
Genes are placed on KEGG's reference pathway by orthology. The organism may not use every step.
Class: Organismal Systems > Digestive system

Genes
* ML5_0953: 5-formyltetrahydrofolate cyclo-ligase [K01934; EC 6.3.3.2]
* ML5_3170: Glycine hydroxymethyltransferase [K00600; EC 2.1.2.1]
* ML5_4368: Glycine hydroxymethyltransferase [K00600; EC 2.1.2.1]
* ML5_4926: Glycine hydroxymethyltransferase [K00600; EC 2.1.2.1]
* ML5_5474: methionine synthase [K00548; EC 2.1.1.13]
